One subsystem of YL44 (AGStecher/OMM12-Resource), a genome-scale metabolic model of Akkermansia muciniphila: 10 reactions and 3 genes.

1. L-Serine hydro-lyase (adding homocysteine), EC 4.2.1.22, 4.2.1.21
   L-Serine + Homocysteine ⇌ H2O + Cystathionine  (cytosol)
   Genes: QQR34082_1

2. L-cystathionine cysteine-lyase (deaminating; 2-oxobutanoate-forming), EC 4.4.1.1, 4.2.1.15
   H2O + Cystathionine → NH3 + 2-Oxobutyrate + L-Cysteine  (cytosol)
   Genes: QQR34081_1 or QQR34384_1

3. L-Cysteine hydrogen-sulfide-lyase (deaminating; pyruvate-forming), EC 4.4.1.13, 4.4.1.6, 4.4.1.8
   H2O + L-Cysteine → H+ + Pyruvate + NH3 + H2S  (cytosol)
   Genes: QQR34081_1 or QQR34384_1

4. L-Cystine L-Cysteine-lyase (deaminating), EC 4.4.1.13, 4.4.1.6, 4.4.1.8
   H2O + L-Cystine ⇌ Pyruvate + NH3 + Thiocysteine  (cytosol)
   Genes: QQR34081_1 or QQR34384_1

5. L-serine hydro-lyase (adding hydrogen sulfide, L-cysteine-forming), EC 4.2.1.22, 4.2.1.21
   H+ + L-Serine + H2S ⇌ H2O + L-Cysteine  (cytosol)
   Genes: QQR34082_1

6. Selenomethionine methanethiol-lyase (deaminating), EC 4.4.1.11
   H2O + Selenomethionine ⇌ NH3 + 2-Oxobutyrate + Methaneselenol  (cytosol)
   Genes: QQR34081_1 or QQR34384_1

7. Selenocystathionine Lysteine-lyase (deaminating), EC 4.4.1.1, 4.2.1.15
   H2O + Selenocystathionine ⇌ NH3 + 2-Oxobutyrate + Selenocysteine  (cytosol)
   Genes: QQR34081_1 or QQR34384_1

8. L-Serine hydro-lyase (adding homocysteine), EC 4.2.1.22, 4.2.1.21
   L-Serine + Selenohomocysteine ⇌ H2O + Selenocystathionine  (cytosol)
   Genes: QQR34082_1

9. 2-Aminobut-2-enoate aminohydrolase (spontaneous), EC 4.4.1.2
   H2O + 2-Aminobut-2-enoate → NH3 + 2-Oxobutyrate  (cytosol)
   Genes: QQR34081_1 or QQR34384_1

10. L-serine hydro-lyase (adding homocysteine; L-cystathionine-forming), EC 4.2.1.22, 4.2.1.21
   L-Serine + Homocysteine ⇌ H2O + (2R)-2-azaniumyl-4-{[(2R)-2-azaniumyl-2-carboxylatoethyl]sulfanyl}butanoate  (cytosol)
   Genes: QQR34082_1

Genes: QQR34081_1, QQR34384_1, QQR34082_1

Subsystem: L-cysteine biosynthesis III (from L-homocysteine)